887929.3 (emmamglass/ProbioticsAndWomensHealth): Glycerophospholipid metabolism
Organism: Pseudoramibacter alactolyticus ATCC 23263
13 reactions and 21 genes.
The model file names no subsystems; reactions are grouped by the subsystem or pathway that their identifiers have in BiGG, VMH, KEGG or MetaCyc, so a group may be only a fragment of its pathway.
The model names genes by KEGG entries, such as elim:B2M23_03370. These are probably homologs, not this organism's own genes.

reaction | equation | compartment | EC | gene rule | PMID
RXN-6841 | FAD + Glycerol-3-phosphate <=> FADH2 + Glycerone-phosphate | cytosol | 1.1.5.3, 1.1.99.5 | elim:B2M23_03370 or csq:CSCA_0837 or emt:CPZ25_007855 or elm:ELI_2864 | -
Sn-Glycerol-1-Phosphate:Nad 2-Oxidoreductase | DL-Glyceryl 1-phosphate + NAD <=> NADH + H+ + Glycerone-phosphate | cytosol | 1.1.1.261 | css:Cst_c16420 or elim:B2M23_04035 or emt:CPZ25_000290 | -
Sn-Glycerol-1-Phosphate:Nadp 2-Oxidoreductase | NADP + DL-Glyceryl 1-phosphate <=> NADPH + H+ + Glycerone-phosphate | cytosol | 1.1.1.261 | css:Cst_c16420 or elim:B2M23_04035 or emt:CPZ25_000290 | -
1.1.1.8-RXN | NAD + Glycerol-3-phosphate <=> NADH + H+ + Glycerone-phosphate | cytosol | 1.1.1.8, 1.1.1.94 | meg:DKB62_06655 or emt:CPZ25_007525 or elm:ELI_1420 | -
Glycerol-3-Phosphate Dehydrogenase (Nad(P)+)-(Nadp) | NADP + Glycerol-3-phosphate <=> NADPH + H+ + Glycerone-phosphate | cytosol | 1.1.1.94 | meg:DKB62_06655 or emt:CPZ25_007525 or elm:ELI_1420 | -
Ethanolamine Ammonia-Lyase (Acetaldehyde-Forming) | Aminoethanol => NH3 + Acetaldehyde | cytosol | 4.3.1.7 | acel:acsn021_25490 or fpla:A4U99_13320 or amij:EQM06_11400 | -
Phsophatidyl-L-serine carboxy-lyase | ps_BS + H+ <=> Phosphatidylethanolamine + CO2 | cytosol | 4.1.1.65 | lbi:LEPBI_I2554 or lwl:FHG68_12300 | -
Phosphatidylethanolamine 2-acylhydrolase | H2O + Phosphatidylethanolamine <=> L-2-Lysophosphatidylethanolamine + Carboxylic acid + H+ | cytosol | 3.1.1.4 | axe:P40_13605 | -
CTP:phosphatidate cytidyltransferase | CTP + 1,2-diacyl-sn-glycerol 3-phosphate <=> CDP-diacylglycerol + PPi | cytosol | 2.7.7.41 | elm:ELI_1570 | -
CDPdiacylglycerol:sn-glycerol-3-phosphate 3-phosphatidyltransferase | Glycerol-3-phosphate + CDP-diacylglycerol <=> Phosphatidylglycerophosphate + CMP + H+ | cytosol | 2.7.8.5 | elm:ELI_2067 | -
Phosphatidylglycerophosphate phosphohydrolase | H2O + Phosphatidylglycerophosphate <=> Phosphate + Phosphatidylglycerol | cytosol | 3.1.3.27 | sagm:BSA_17730 | -
cardiolipin synthase | 2 Phosphatidylglycerol <=> Glycerol + Cardiolipin | cytosol | 2.7.8.- | rix:RO1_27020 or anr:Ana3638_18280 | -
Phosphatidylcholine 2-acylhydrolase | Lecithin + H2O <=> 2-Lysolecithin + H+ + Fatty acid | cytosol | 3.1.1.4 | axe:P40_13605 | -

Genes: rix:RO1_27020, anr:Ana3638_18280, elim:B2M23_03370, csq:CSCA_0837, emt:CPZ25_007855, elm:ELI_2864, css:Cst_c16420, elim:B2M23_04035, emt:CPZ25_000290, acel:acsn021_25490, fpla:A4U99_13320, amij:EQM06_11400, lbi:LEPBI_I2554, lwl:FHG68_12300, meg:DKB62_06655, emt:CPZ25_007525, elm:ELI_1420, elm:ELI_1570, elm:ELI_2067, sagm:BSA_17730, axe:P40_13605